AGORA2 Bacillus cereus m1550: genome-scale metabolic model of Bacillus cereus m1550 (version 2.01)
AGORA2 reconstructs the metabolism of human-associated microbes: drafts from KBase/ModelSEED refined with the DEMETER pipeline (Heinken et al. 2023, PMID 36658342).

The model has 2005 reactions, 1864 metabolites and 1763 genes. Metabolites by compartment: cytosol 1677, extracellular space 187.

Subsystems (reactions, genes):
- Exchange/demand reaction: 206, 134
- Glycerophospholipid metabolism: 203, 86
- Transport, extracellular: 192, 243
- Fatty acid synthesis: 127, 32
- Cell wall biosynthesis: 80, 58
- Nucleotide interconversion: 78, 77
- Arginine and proline metabolism: 48, 79
- Valine, leucine, and isoleucine metabolism: 45, 60
- Xenobiotics metabolism: 42, 53
- Flavonoid, isoflavonoid, and polyphenol metabolism: 38, 25
- Methionine and cysteine metabolism: 37, 74
- Glycolysis/gluconeogenesis: 37, 64
- Folate metabolism: 30, 42
- Reactions with no subsystem: 30, 74
- Ubiquinone and other terpenoid-quinone biosynthesis: 26, 16
- Citric acid cycle: 24, 28
- Pyruvate metabolism: 24, 52
- Starch and sucrose metabolism: 24, 22
- Pentose phosphate pathway: 23, 36
- Glycine, serine, alanine, and threonine metabolism: 22, 38
- Pyrimidine catabolism: 21, 29
- Pyrimidine synthesis: 21, 21
- Biotin metabolism: 20, 14
- Histidine metabolism: 20, 35
- Tryptophan metabolism: 20, 49
- Peptide metabolism: 19, 10
- Miscellaneous: 19, 55
- NAD metabolism: 18, 29
- Terpenoid backbone biosynthesis: 18, 21
- Thiamine metabolism: 17, 26
- Phenylalanine metabolism: 17, 35
- Lysine metabolism: 16, 32
- Propanoate metabolism: 16, 40
- Purine catabolism: 16, 33
- Glutamate metabolism: 16, 26
- Fatty acid oxidation: 15, 24
- Aminosugar metabolism: 15, 32
- Fructose and mannose metabolism: 15, 30
- Alanine and aspartate metabolism: 15, 30
- Glyoxylate and dicarboxylate metabolism: 13, 25
- Butanoate metabolism: 13, 25
- Vitamin B2 metabolism: 13, 17
- CoA synthesis: 12, 15
- Pentose and glucuronate interconversions: 12, 24
- Vitamin B12 metabolism: 12, 10
- Tyrosine metabolism: 11, 35
- Sulfur metabolism: 11, 27
- Purine synthesis: 11, 13
- Urea cycle: 10, 21
- Heme synthesis: 10, 16
- Beta-alanine metabolism: 9, 22
- Glutathione metabolism: 9, 15
- Drug metabolism: 8, 8
- Aminobenzoate degradation: 7, 15
- Vitamin B6 metabolism: 7, 9
- Nucleotide sugar metabolism: 7, 14
- Galactose metabolism: 7, 19
- Sphingolipid metabolism: 6, 9
- Plant polysaccharide degradation: 5, 4
- N-glycan degradation: 5, 4
- Ascorbate and aldarate metabolism: 5, 9
- Tetrahydrobiopterin metabolism: 5, 7
- Cholesterol metabolism: 5, 7
- O-glycan degradation: 5, 2
- Unassigned: 5, 9
- Caffeine metabolism: 4, 1
- Steroid metabolism: 4, 5
- Nucleotide salvage pathway: 4, 7
- Phenylpropanoid biosynthesis: 4, 2
- Squalene and cholesterol synthesis: 4, 8
- Methane metabolism: 4, 4
- Vitamin A metabolism: 4, 11
- Selenoamino acid metabolism: 4, 19
- Inositol phosphate metabolism: 4, 2
- Benzoate degradation: 3, 3
- Zeatin biosynthesis: 3, 3
- Fluorobenzoate degradation: 3, 1
- Biosynthesis of 12-, 14- and 16-membered macrolides: 3, 2
- Bile acid metabolism: 3, 25
- Geraniol degradation: 3, 8
- Lipopolysaccharide biosynthesis: 3, 4
- Nitrogen metabolism: 3, 3
- Bile acid synthesis: 3, 11
- Fatty acid biosynthesis: 3, 2
- Isoquinoline alkaloid biosynthesis: 3, 4
- ROS detoxification: 3, 24
- D-Arginine and D-ornithine metabolism: 2, 2
- Toluene degradation: 2, 3
- Carbon fixation pathways in prokaryotes: 2, 7
- Tropane, piperidine and pyridine alkaloid biosynthesis: 2, 2
- Atrazine degradation: 2, 4
- Oxidative phosphorylation: 2, 6
- tRNA Charging: 2, 3
- Biosynthesis of siderophore group nonribosomal peptides: 2, 14
- Taurine and hypotaurine metabolism: 2, 6
- Histone phosphorylation: 2, 6
- Limonene and pinene degradation: 2, 4
- Naphthalene degradation: 2, 4
- Others: 2, 4
- Caprolactam degradation: 1, 1
- Glycine, serine and threonine metabolism: 1, 1
- Phosphonate and phosphinate metabolism: 1, 1
- Indole alkaloid biosynthesis: 1, 2
- C5-branched dibasic acid metabolism: 1, 1
- Nicotine degradation: 1, 1
- Glycosphingolipid metabolism: 1, 2
- Arachidonic acid metabolism: 1, 1
- Ubiquinone synthesis: 1, 1
- Primary amine metabolism: 1, 4
- Cyanoamino acid metabolism: 1, 4
- Aminophosphonate metabolism: 1, 2
- Lipoate metabolism: 1, 1
- Carbon fixation in photosynthetic organisms: 1, 1